Organism: Bos taurus
Category: Metabolic
Propagated by homology from PW024328

Summary
A triglyceride (TG, triacylglycerol, TAG, or triacylglyceride) is an ester derived from glycerol and three fatty acids. Triglycerides are the main constituents of body fat in humans and other animals, as well as vegetable fat. They are also present in the blood to enable the bidirectional transference of adipose fat and blood glucose from the liver, and are a major component of human skin oils. (Wikipedia) De novo biosynthesis of triglycerides is also known as the phosphatidic acid pathway, and it is mainly associated with the liver and adipose tissue. All membrane-localized enzymes are coloured dark green in the image. First, dihydroxyacetone phosphate (or glycerone phosphate) from glycolysis is used by the cytosolic enzyme glycerol-3-phosphate dehydrogenase [NAD(+)] to synthesize sn-glycerol 3-phosphate. Second, the mitochondrial outer membrane enzyme glycerol-3-phosphate acyltransferase esterifies an acyl-group to the sn-1 position of sn-glycerol 3-phosphate to form 1-acyl-sn-glycerol 3-phosphate (lysophosphatidic acid or LPA). The next three steps are localized to the endoplasmic reticulum membrane. The enzyme 1-acyl-sn-glycerol-3-phosphate acyltransferase converts LPA into phosphatidic acid (1,2-diacyl-sn-glycerol 3-phosphate) by esterifying an acyl-group to the sn-2 position of the glycerol backbone. Next, magnesium-dependent phosphatidate phosphatase catalyzes the conversion of phosphatidic acid into diacylglycerol. Last, the enzyme diacylglycerol O-acyltransferase synthesizes triacylglycerol from diacylglycerol and a fatty acyl-CoA.

Reactions among these elements
1. Dihydroxyacetone phosphate + NADH => Glycerol 3-phosphate + NAD; catalysed by Glycerol-3-phosphate dehydrogenase [NAD(+)], cytoplasmic (GPD1)
2. Erucoyl-CoA + Glycerol 3-phosphate => Coenzyme A + LysoPA(22:1(13Z)/0:0); catalysed by Glycerol-3-phosphate acyltransferase (GNPAT)
3. LysoPA(22:1(13Z)/0:0) + Stearoyl-CoA => Coenzyme A + PA(22:1(13Z)/18:0); catalysed by 1-Acyl-sn-glycerol-3-phosphate acyltransferase
4. PA(22:1(13Z)/18:0) + Water => DG(22:1(13Z)/18:0/0:0) + Phosphate; catalysed by Phosphatidate phosphatase
5. DG(22:1(13Z)/18:0/0:0) + Clupanodonoyl-CoA => TG(22:1(13Z)/18:0/22:5(7Z,10Z,13Z,16Z,19Z)) + Coenzyme A; catalysed by Diacylglycerol O-acyltransferase

Proteins
Glycerol-3-phosphate dehydrogenase [NAD(+)], cytoplasmic (GPD1, Q5EA88)

Metabolites
Clupanodonoyl-CoA; Coenzyme A; DG(22:1(13Z)/18:0/0:0); Dihydroxyacetone phosphate; Erucoyl-CoA; Glycerol 3-phosphate; Hydrogen Ion; LysoPA(22:1(13Z)/0:0); NAD; NADH; PA(22:1(13Z)/18:0); Phosphate; Stearoyl-CoA; TG(22:1(13Z)/18:0/22:5(7Z,10Z,13Z,16Z,19Z)); Water

Pathway: De Novo Triacylglycerol Biosynthesis TG(22:1(13Z)/18:0/22:5(7Z,10Z,13Z,16Z,19Z)) (PW157653)